2702.269 (emmamglass/Gardnerella_Pangenome): Inositol phosphate metabolism
Organism: Gardnerella vaginalis
3 reactions and 1 gene.
The model file names no subsystems; reactions are grouped by the subsystem or pathway that their identifiers have in BiGG, VMH, KEGG or MetaCyc, so a group may be only a fragment of its pathway.
Identifiers like gvg:HMPREF0421_20796 are KEGG genes, often of other species, which seem to stand in for this genome's matching genes.

1. 1D-myo-Inositol 1-phosphate phosphohydrolase, EC 3.1.3.25
   Inositol 1-phosphate + H2O -> Phosphate + L-Inositol  (cytosol)
   Genes: gvg:HMPREF0421_20796

2. CDPdiacylglycerol:myo-inositol 3-phosphatidyltransferase, EC 2.7.8.11
   L-Inositol + CDP-diacylglycerol <-> 1-Phosphatidyl-myo-inositol + CMP + H+  (cytosol)

3. 1D-myo-Inositol 4-phosphate phosphohydrolase, EC 3.1.3.25
   Inositol 4-phosphate + H2O -> Phosphate + L-Inositol  (cytosol)
   Genes: gvg:HMPREF0421_20796